One subsystem of BiGGr 316435_58, a genome-scale metabolic model of Escherichia coli Nissle 1917 (genome 316435.58): 301 reactions and 251 genes (part 1 of 2).
The model file names no subsystems; reactions are grouped by the subsystem or pathway that their identifiers have in BiGG, VMH, KEGG or MetaCyc, so a group may be only a fragment of its pathway.

1. sucrose transport via PEP:Pyr  (periplasm)
   phosphonatoenolpyruvate [cytosol] + sucrose [periplasm] → pyruvate [cytosol] + sucrose 6(F)-phosphate(2-) [cytosol]
   Genes: KGLFJDOJ_01089 and KGLFJDOJ_01087 and KGLFJDOJ_01088 and KGLFJDOJ_01099

2. pyruvate reversible transport via proton symport (periplasm)
   hydron [periplasm] + pyruvate [periplasm] ⇌ hydron [cytosol] + pyruvate [cytosol]

3. 2-oxoglutarate reversible transport via symport (periplasm)
   2-oxoglutarate(2-) [periplasm] + hydron [periplasm] ⇌ 2-oxoglutarate(2-) [cytosol] + hydron [cytosol]
   Genes: KGLFJDOJ_01235

4. L-tryptophan reversible transport via proton symport (periplasm)
   hydron [periplasm] + L-tryptophan zwitterion [periplasm] ⇌ hydron [cytosol] + L-tryptophan zwitterion [cytosol]
   Genes: KGLFJDOJ_01884 or KGLFJDOJ_02464 or KGLFJDOJ_03372

5. L-tyrosine reversible transport via proton symport (periplasm)
   hydron [periplasm] + L-tyrosine [periplasm] ⇌ hydron [cytosol] + L-tyrosine [cytosol]
   Genes: KGLFJDOJ_00499 or KGLFJDOJ_03372

6. Xanthosine transport via proton symport (periplasm)
   hydron [periplasm] + xanthosine [periplasm] ⇌ hydron [cytosol] + xanthosine [cytosol]
   Genes: KGLFJDOJ_01077

7. acetoacetate transport via proton symport  (periplasm)
   acetoacetate [periplasm] + hydron [periplasm] ⇌ acetoacetate [cytosol] + hydron [cytosol]
   Genes: KGLFJDOJ_00912

8. L-arabinose transport via proton symport (periplasm)
   aldehydo-L-arabinose [periplasm] + hydron [periplasm] ⇌ aldehydo-L-arabinose [cytosol] + hydron [cytosol]
   Genes: KGLFJDOJ_01477

9. L-arabinose transport via proton antiport (periplasm)
   aldehydo-L-arabinose [cytosol] + hydron [periplasm] → aldehydo-L-arabinose [periplasm] + hydron [cytosol]
   Genes: KGLFJDOJ_00101

10. L-arabinose transport via ABC system (periplasm), EC 3.6.3.17
   aldehydo-L-arabinose [periplasm] + ATP(4-) [cytosol] + H2O [cytosol] → ADP(3-) [cytosol] + aldehydo-L-arabinose [cytosol] + hydron [cytosol] + phosphate [cytosol]
   Genes: KGLFJDOJ_00491 and KGLFJDOJ_00493 and KGLFJDOJ_00492

11. adenine transport via proton symport (reversible) (periplasm)
   adenine [periplasm] + hydron [periplasm] ⇌ adenine [cytosol] + hydron [cytosol]
   Genes: KGLFJDOJ_02387 or KGLFJDOJ_02469 or KGLFJDOJ_02425

12. allantoin transport in via proton symport (periplasm)
   1-(5-hydroxy-2-oxo-2,3-dihydroimidazol-4-yl)urea [periplasm] + hydron [periplasm] ⇌ 1-(5-hydroxy-2-oxo-2,3-dihydroimidazol-4-yl)urea [cytosol] + hydron [cytosol]
   Genes: KGLFJDOJ_03795

13. L-asparagine reversible transport via proton symport (periplasm)
   L-asparagine [periplasm] + hydron [periplasm] ⇌ L-asparagine [cytosol] + hydron [cytosol]
   Genes: KGLFJDOJ_00034

14. L-fucose transport via proton symport (periplasm)
   alpha-L-fucose [periplasm] + hydron [periplasm] ⇌ alpha-L-fucose [cytosol] + hydron [cytosol]
   Genes: KGLFJDOJ_01412

15. D-galactarte transport via proton symport, reversible (periplasm)
   galactarate(2-) [periplasm] + hydron [periplasm] ⇌ galactarate(2-) [cytosol] + hydron [cytosol]
   Genes: KGLFJDOJ_01398 or KGLFJDOJ_01853

16. acetate reversible transport via proton symport (periplasm)
   acetate [periplasm] + hydron [periplasm] ⇌ acetate [cytosol] + hydron [cytosol]
   Genes: KGLFJDOJ_03270

17. 2-dehydro-3-deoxy-D-gluconate transport via proton symport, reversible (periplasm)
   2-dehydro-3-deoxy-D-gluconate [periplasm] + hydron [periplasm] ⇌ 2-dehydro-3-deoxy-D-gluconate [cytosol] + hydron [cytosol]
   Genes: KGLFJDOJ_02684

18. Butyrate transport via proton symport, reversible (periplasm)
   butyrate [periplasm] + hydron [periplasm] ⇌ butyrate [cytosol] + hydron [cytosol]
   Genes: KGLFJDOJ_00912

19. L-carnitine outward transport (H+ antiport)
   (R)-carnitine [periplasm] + hydron [periplasm] ⇌ (R)-carnitine [cytosol] + hydron [cytosol]
   Genes: KGLFJDOJ_02925

20. D-carnitine outward transport (H+ antiport)
   (S)-carnitine [periplasm] + hydron [periplasm] ⇌ (S)-carnitine [cytosol] + hydron [cytosol]
   Genes: KGLFJDOJ_02925

21. L-carnitine/D-carnitine antiporter (periplasm)
   (S)-carnitine [cytosol] + (R)-carnitine [periplasm] → (S)-carnitine [periplasm] + (R)-carnitine [cytosol]
   Genes: KGLFJDOJ_03299

22. D-carnitine transport via ABC system (periplasm)
   ATP(4-) [cytosol] + (S)-carnitine [periplasm] + H2O [cytosol] → ADP(3-) [cytosol] + (S)-carnitine [cytosol] + hydron [cytosol] + phosphate [cytosol]
   Genes: KGLFJDOJ_01289 and KGLFJDOJ_01287 and KGLFJDOJ_01288

23. cronobetaine outward transport (H+ antiport)
   (E)-4-(trimethylammonio)but-2-enoate [periplasm] + hydron [periplasm] ⇌ (E)-4-(trimethylammonio)but-2-enoate [cytosol] + hydron [cytosol]
   Genes: KGLFJDOJ_02925

24. phenylacetaldehyde reversible transport via proton symport (periplasm)
   hydron [periplasm] + phenylacetaldehyde [periplasm] ⇌ hydron [cytosol] + phenylacetaldehyde [cytosol]

25. L-lactate reversible transport via proton symport (periplasm)
   hydron [periplasm] + (S)-lactate [periplasm] ⇌ hydron [cytosol] + (S)-lactate [cytosol]
   Genes: KGLFJDOJ_02339 or KGLFJDOJ_01690

26. Indole transport via proton symport, irreversible (periplasm)
   hydron [cytosol] + 3H-indole [cytosol] → hydron [periplasm] + 3H-indole [periplasm]
   Genes: KGLFJDOJ_01987 and KGLFJDOJ_01986 and KGLFJDOJ_01767

27. succinate transport via proton symport (2 H) (periplasm)
   2 hydron [periplasm] + succinate(2-) [periplasm] → 2 hydron [cytosol] + succinate(2-) [cytosol]
   Genes: KGLFJDOJ_02264 or KGLFJDOJ_03270

28. L-proline reversible transport via proton symport (periplasm)
   hydron [periplasm] + L-proline [periplasm] ⇌ hydron [cytosol] + L-proline [cytosol]
   Genes: KGLFJDOJ_02925 or KGLFJDOJ_03693

29. D-fructuronate transport via proton symport, reversible (periplasm)
   D-fructofuranuronate [periplasm] + hydron [periplasm] ⇌ D-fructofuranuronate [cytosol] + hydron [cytosol]
   Genes: KGLFJDOJ_03180

30. D-glycerate transport via proton symport, reversible (periplasm)
   D-glycerate [periplasm] + hydron [periplasm] ⇌ D-glycerate [cytosol] + hydron [cytosol]
   Genes: KGLFJDOJ_01853 or KGLFJDOJ_01398

31. L-glutamate transport via proton symport, reversible (periplasm)
   L-glutamate(1-) [periplasm] + hydron [periplasm] ⇌ L-glutamate(1-) [cytosol] + hydron [cytosol]
   Genes: KGLFJDOJ_02885

32. 4-aminobutyrate/glutamate antiport (periplasm)
   gamma-aminobutyric acid [cytosol] + L-glutamate(1-) [periplasm] ⇌ gamma-aminobutyric acid [periplasm] + L-glutamate(1-) [cytosol]
   Genes: KGLFJDOJ_00071

33. 4-aminobutyrate transport in via proton symport (periplasm)
   gamma-aminobutyric acid [periplasm] + hydron [periplasm] → gamma-aminobutyric acid [cytosol] + hydron [cytosol]
   Genes: KGLFJDOJ_01271

34. L-histidine reversible transport via proton symport (periplasm)
   hydron [periplasm] + L-histidine zwitterion [periplasm] ⇌ hydron [cytosol] + L-histidine zwitterion [cytosol]
   Genes: KGLFJDOJ_03372

35. D-galacturonate transport via proton symport, reversible (periplasm)
   aldehydo-D-galacturonate [periplasm] + hydron [periplasm] ⇌ aldehydo-D-galacturonate [cytosol] + hydron [cytosol]
   Genes: KGLFJDOJ_01827

36. D-gluconate transport via proton symport, reversible (periplasm)
   D-gluconate [periplasm] + hydron [periplasm] ⇌ D-gluconate [cytosol] + hydron [cytosol]
   Genes: KGLFJDOJ_03180 or KGLFJDOJ_02164 or KGLFJDOJ_02134

37. D-glucarate transport via proton symport, reversible (periplasm)
   D-glucarate(2-) [periplasm] + hydron [periplasm] ⇌ D-glucarate(2-) [cytosol] + hydron [cytosol]
   Genes: KGLFJDOJ_01853 or KGLFJDOJ_01398

38. 3-phenylpropionate transport via proton symport, reversible (periplasm)
   hydron [periplasm] + 3-phenylpropionate [periplasm] ⇌ hydron [cytosol] + 3-phenylpropionate [cytosol]
   Genes: KGLFJDOJ_01190

39. D-glucuronate transport via proton symport, reversible (periplasm)
   D-glucopyranuronate [periplasm] + hydron [periplasm] ⇌ D-glucopyranuronate [cytosol] + hydron [cytosol]
   Genes: KGLFJDOJ_02684 or KGLFJDOJ_01827

40. glycolate transport via proton symport, reversible (periplasm)
   glycolate [periplasm] + hydron [periplasm] ⇌ glycolate [cytosol] + hydron [cytosol]
   Genes: KGLFJDOJ_02339 or KGLFJDOJ_01690

41. hexanoate transport via proton symport, reversible (periplasm)
   hydron [periplasm] + hexanoate [periplasm] ⇌ hydron [cytosol] + hexanoate [cytosol]
   Genes: KGLFJDOJ_00912

42. D-lactate transport via proton symport (periplasm)
   hydron [periplasm] + (R)-lactate [periplasm] ⇌ hydron [cytosol] + (R)-lactate [cytosol]
   Genes: KGLFJDOJ_02339 or KGLFJDOJ_01690

43. L-phenylalanine reversible transport via proton symport (periplasm)
   hydron [periplasm] + L-phenylalanine zwitterion [periplasm] ⇌ hydron [cytosol] + L-phenylalanine zwitterion [cytosol]
   Genes: KGLFJDOJ_03828 or KGLFJDOJ_03372

44. 5-Methylthio-D-ribose transport via proton symport (periplasm)
   S-methyl-5-thio-D-ribofuranose [cytosol] + hydron [cytosol] → S-methyl-5-thio-D-ribofuranose [periplasm] + hydron [periplasm]

45. thymidine transport in via proton symport (periplasm)
   hydron [periplasm] + thymidine [periplasm] → hydron [cytosol] + thymidine [cytosol]
   Genes: KGLFJDOJ_01581 or KGLFJDOJ_01065

46. 3-hydroxypropionate transport via proton symport (periplasm)
   3-hydroxypropionate [cytosol] + hydron [cytosol] → 3-hydroxypropionate [periplasm] + hydron [periplasm]

47. uridine transport in via proton symport (periplasm)
   hydron [periplasm] + uridine [periplasm] → hydron [cytosol] + uridine [cytosol]
   Genes: KGLFJDOJ_01077

48. L-idonate transport via proton symport, reversible (periplasm), EC 3.6.3
   hydron [periplasm] + L-idonate [periplasm] ⇌ hydron [cytosol] + L-idonate [cytosol]
   Genes: GAP

49. 3-hydroxycinnamic acid transport via proton symport, reversible (periplasm)
   trans-3-coumarate [periplasm] + hydron [periplasm] ⇌ trans-3-coumarate [cytosol] + hydron [cytosol]
   Genes: GAP

50. 3-(3-hydroxyphenyl)propionate transport via proton symport, reversible (periplasm)
   3-(3-hydroxyphenyl)propanoate [periplasm] + hydron [periplasm] ⇌ 3-(3-hydroxyphenyl)propanoate [cytosol] + hydron [cytosol]
   Genes: GAP

51. 5-Dehydro-D-gluconate transport via proton symport, reversible (periplasm)
   5-dehydro-D-gluconate [periplasm] + hydron [periplasm] ⇌ 5-dehydro-D-gluconate [cytosol] + hydron [cytosol]
   Genes: GAP

52. p-aminobenzoyl glutamate:H+ symporter
   N-(4-aminobenzoyl)-L-glutamate [periplasm] + hydron [periplasm] ⇌ N-(4-aminobenzoyl)-L-glutamate [cytosol] + hydron [cytosol]
   Genes: GAP

53. N-acetylneuraminate proton symport (periplasm)
   N-acetyl-beta-neuraminate [periplasm] + hydron [periplasm] → N-acetyl-beta-neuraminate [cytosol] + hydron [cytosol]
   Genes: KGLFJDOJ_01940

54. adenosine transport in via proton symport (periplasm)
   adenosine [periplasm] + hydron [periplasm] → adenosine [cytosol] + hydron [cytosol]
   Genes: KGLFJDOJ_01581 or KGLFJDOJ_01065

55. L-aspartate transport in via proton symport (periplasm)
   L-aspartate(1-) [periplasm] + hydron [periplasm] → L-aspartate(1-) [cytosol] + hydron [cytosol]
   Genes: KGLFJDOJ_02885

56. succinate:aspartate antiporter (periplasm)
   L-aspartate(1-) [periplasm] + succinate(2-) [cytosol] ⇌ L-aspartate(1-) [cytosol] + succinate(2-) [periplasm]
   Genes: KGLFJDOJ_02954 or KGLFJDOJ_02938 or KGLFJDOJ_03873

57. L-aspartate uptake via facillitated diffusion
   L-aspartate(1-) [periplasm] ⇌ L-aspartate(1-) [cytosol]
   Genes: KGLFJDOJ_04565

58. succinate:fumarate antiporter (periplasm)
   fumarate(2-) [periplasm] + succinate(2-) [cytosol] ⇌ fumarate(2-) [cytosol] + succinate(2-) [periplasm]
   Genes: KGLFJDOJ_02938 or KGLFJDOJ_03873 or KGLFJDOJ_02954

59. fumarate transport via diffusion in (periplasm)
   fumarate(2-) [periplasm] ⇌ fumarate(2-) [cytosol]
   Genes: KGLFJDOJ_04565

60. Tartrate/succinate antiporter (periplasm)
   succinate(2-) [cytosol] + L-tartrate(2-) [periplasm] ⇌ succinate(2-) [periplasm] + L-tartrate(2-) [cytosol]
   Genes: KGLFJDOJ_01798

61. Succintate transport via proton symport (3 H) (periplasm)
   3 hydron [periplasm] + succinate(2-) [periplasm] → 3 hydron [cytosol] + succinate(2-) [cytosol]
   Genes: KGLFJDOJ_02938 or KGLFJDOJ_02954

62. Citrate transport via succinate antiport (periplasm)
   citrate(3-) [periplasm] + succinate(2-) [cytosol] → citrate(3-) [cytosol] + succinate(2-) [periplasm]
   Genes: KGLFJDOJ_03864

63. citrate transport out via proton antiport (periplasm)
   citrate(3-) [cytosol] + hydron [periplasm] → citrate(3-) [periplasm] + hydron [cytosol]

64. succinate:malate antiporter (periplasm)
   (S)-malate(2-) [periplasm] + succinate(2-) [cytosol] ⇌ (S)-malate(2-) [cytosol] + succinate(2-) [periplasm]
   Genes: KGLFJDOJ_02954 or KGLFJDOJ_02938 or KGLFJDOJ_03873

65. L-malate transport out via proton antiport (periplasm)
   hydron [periplasm] + (S)-malate(2-) [cytosol] → hydron [cytosol] + (S)-malate(2-) [periplasm]

66. Malate transport via proton symport (2 H) (periplasm)
   2 hydron [periplasm] + (S)-malate(2-) [periplasm] → 2 hydron [cytosol] + (S)-malate(2-) [cytosol]
   Genes: KGLFJDOJ_02264

67. Malate transport via proton symport (3 H) (periplasm)
   3 hydron [periplasm] + (S)-malate(2-) [periplasm] → 3 hydron [cytosol] + (S)-malate(2-) [cytosol]
   Genes: KGLFJDOJ_02938 or KGLFJDOJ_02954

68. succinate:D-tartrate antiporter (periplasm)
   succinate(2-) [cytosol] + D-tartrate(2-) [periplasm] ⇌ succinate(2-) [periplasm] + D-tartrate(2-) [cytosol]
   Genes: KGLFJDOJ_02938

69. succinate transport via diffusion in (periplasm)
   succinate(2-) [periplasm] ⇌ succinate(2-) [cytosol]
   Genes: KGLFJDOJ_04565

70. Aspartate transport via proton symport (2 H) (periplasm)
   L-aspartate(1-) [periplasm] + 2 hydron [periplasm] → L-aspartate(1-) [cytosol] + 2 hydron [cytosol]
   Genes: KGLFJDOJ_02264

71. L-asparate transport via proton symport (3 H) (periplasm)
   L-aspartate(1-) [periplasm] + 3 hydron [periplasm] → L-aspartate(1-) [cytosol] + 3 hydron [cytosol]
   Genes: KGLFJDOJ_02954 or KGLFJDOJ_02938

72. deoxyguanosine transport in via proton symport (periplasm)
   2'-deoxyguanosine [periplasm] + hydron [periplasm] → 2'-deoxyguanosine [cytosol] + hydron [cytosol]
   Genes: KGLFJDOJ_01581

73. deoxyinosine transport in via proton symport (periplasm)
   2'-deoxyinosine [periplasm] + hydron [periplasm] → 2'-deoxyinosine [cytosol] + hydron [cytosol]
   Genes: KGLFJDOJ_01581

74. deoxyuridine transport in via proton symport (periplasm)
   2'-deoxyuridine [periplasm] + hydron [periplasm] → 2'-deoxyuridine [cytosol] + hydron [cytosol]
   Genes: KGLFJDOJ_01065 or KGLFJDOJ_01581

75. D-galactose transport in via proton symport (periplasm)
   alpha-D-galactose [periplasm] + hydron [periplasm] → alpha-D-galactose [cytosol] + hydron [cytosol]
   Genes: KGLFJDOJ_01560

76. Fumarate transport via proton symport (2 H) (periplasm)
   fumarate(2-) [periplasm] + 2 hydron [periplasm] → fumarate(2-) [cytosol] + 2 hydron [cytosol]
   Genes: KGLFJDOJ_02264

77. Fumarate transport via proton symport (3 H) (periplasm)
   fumarate(2-) [periplasm] + 3 hydron [periplasm] → fumarate(2-) [cytosol] + 3 hydron [cytosol]
   Genes: KGLFJDOJ_02954 or KGLFJDOJ_02938 or KGLFJDOJ_03873

78. cytosine transport in via proton symport (periplasm)
   cytosine [periplasm] + hydron [periplasm] → cytosine [cytosol] + hydron [cytosol]
   Genes: KGLFJDOJ_03647

79. cytidine transport in via proton symport (periplasm)
   cytidine [periplasm] + hydron [periplasm] → cytidine [cytosol] + hydron [cytosol]
   Genes: KGLFJDOJ_01065 or KGLFJDOJ_01581

80. deoxyadenosine transport in via proton symport (periplasm)
   2'-deoxyadenosine [periplasm] + hydron [periplasm] → 2'-deoxyadenosine [cytosol] + hydron [cytosol]
   Genes: KGLFJDOJ_01065 or KGLFJDOJ_01581

81. deoxycytidine transport in via proton symport (periplasm)
   2'-deoxycytidine [periplasm] + hydron [periplasm] → 2'-deoxycytidine [cytosol] + hydron [cytosol]
   Genes: KGLFJDOJ_01065 or KGLFJDOJ_01581

82. Lysine/Cadaverine antiporter (periplasm)
   cadaverine(2+) [cytosol] + hydron [periplasm] + L-lysinium(1+) [periplasm] → cadaverine(2+) [periplasm] + hydron [cytosol] + L-lysinium(1+) [cytosol]
   Genes: KGLFJDOJ_02948

83. L-lysine transport out via proton antiport (cytoplasm to periplasm)
   hydron [periplasm] + L-lysinium(1+) [cytosol] → hydron [cytosol] + L-lysinium(1+) [periplasm]
   Genes: KGLFJDOJ_01536 or KGLFJDOJ_04110

84. L-lysine transport via ABC system (periplasm), EC 3.6.3.21
   ATP(4-) [cytosol] + H2O [cytosol] + L-lysinium(1+) [periplasm] → ADP(3-) [cytosol] + hydron [cytosol] + L-lysinium(1+) [cytosol] + phosphate [cytosol]
   Genes: KGLFJDOJ_00992 and KGLFJDOJ_00990 and KGLFJDOJ_00994 and KGLFJDOJ_00991

85. L-lysine transport in via proton symport (periplasm)
   hydron [periplasm] + L-lysinium(1+) [periplasm] → hydron [cytosol] + L-lysinium(1+) [cytosol]
   Genes: KGLFJDOJ_00826

86. enterochelin transport (secretion)
   enterobactin [cytosol] + hydron [periplasm] → enterobactin [periplasm] + hydron [cytosol]
   Genes: KGLFJDOJ_03844

87. putrescine transport in via proton symport
   hydron [periplasm] + 1,4-butanediammonium [periplasm] → hydron [cytosol] + 1,4-butanediammonium [cytosol]
   Genes: KGLFJDOJ_03938 or KGLFJDOJ_00688

88. putrescine/ornithine antiporter (periplasm)
   L-ornithinium(1+) [cytosol] + 1,4-butanediammonium [periplasm] ⇌ L-ornithinium(1+) [periplasm] + 1,4-butanediammonium [cytosol]
   Genes: KGLFJDOJ_03938

89. ornithine transport via ABC system (periplasm), EC 3.6.3.21
   ATP(4-) [cytosol] + H2O [cytosol] + L-ornithinium(1+) [periplasm] → ADP(3-) [cytosol] + hydron [cytosol] + L-ornithinium(1+) [cytosol] + phosphate [cytosol]
   Genes: KGLFJDOJ_00991 and KGLFJDOJ_00992 and KGLFJDOJ_00990 and KGLFJDOJ_00994

90. arginine/ornithine antiporter (periplasm)
   L-argininium(1+) [periplasm] + L-ornithinium(1+) [cytosol] ⇌ L-argininium(1+) [cytosol] + L-ornithinium(1+) [periplasm]
   Genes: KGLFJDOJ_00148

91. Arginine/agmatine antiport (periplasm)
   agmatinium(2+) [cytosol] + L-argininium(1+) [periplasm] ⇌ agmatinium(2+) [periplasm] + L-argininium(1+) [cytosol]
   Genes: KGLFJDOJ_02930

92. L-arginine transport out via proton antiport (cytoplasm to periplasm)
   L-argininium(1+) [cytosol] + hydron [periplasm] → L-argininium(1+) [periplasm] + hydron [cytosol]
   Genes: KGLFJDOJ_01536

93. L-arginine transport via ABC system (periplasm), EC 3.6.3.21
   L-argininium(1+) [periplasm] + ATP(4-) [cytosol] + H2O [cytosol] → ADP(3-) [cytosol] + L-argininium(1+) [cytosol] + hydron [cytosol] + phosphate [cytosol]
   Genes: (KGLFJDOJ_00992 and KGLFJDOJ_00990 and KGLFJDOJ_00994 and KGLFJDOJ_00991) or (KGLFJDOJ_04100 and KGLFJDOJ_04096 and KGLFJDOJ_04099 and KGLFJDOJ_04098 and KGLFJDOJ_04097)

94. Lipoate transport via proton symport (periplasm)
   hydron [periplasm] + (R)-lipoic acid [periplasm] → hydron [cytosol] + (R)-lipoic acid [cytosol]

95. shikimate transport in via proton symport (periplasm)
   hydron [periplasm] + shikimate [periplasm] → hydron [cytosol] + shikimate [cytosol]
   Genes: KGLFJDOJ_00602

96. melibiose transport in via symport (periplasm)
   hydron [periplasm] + melibiose [periplasm] → hydron [cytosol] + melibiose [cytosol]
   Genes: KGLFJDOJ_03650

97. melibiose transport in via antiport (periplasm)
   hydron [periplasm] + melibiose [cytosol] → hydron [cytosol] + melibiose [periplasm]
   Genes: KGLFJDOJ_00101

98. L-rhamnose transport via proton symport (periplasm)
   hydron [periplasm] + L-rhamnopyranose [periplasm] → hydron [cytosol] + L-rhamnopyranose [cytosol]
   Genes: KGLFJDOJ_02682

99. inosine transport in via proton symport (periplasm)
   hydron [periplasm] + inosine [periplasm] → hydron [cytosol] + inosine [cytosol]
   Genes: KGLFJDOJ_01581 or KGLFJDOJ_01077 or KGLFJDOJ_01065

100. inosine transport out via proton antiport (perisplasm)
   hydron [periplasm] + inosine [cytosol] → hydron [cytosol] + inosine [periplasm]
   Genes: KGLFJDOJ_02423

101. L-Lyxose transport via proton symport (periplasm)
   hydron [periplasm] + L-lyxopyranose [periplasm] → hydron [cytosol] + L-lyxopyranose [cytosol]
   Genes: KGLFJDOJ_02682

102. Lactose transport via proton aniport (periplasm)
   hydron [periplasm] + lactose [cytosol] → hydron [cytosol] + lactose [periplasm]
   Genes: KGLFJDOJ_00101 or KGLFJDOJ_00839

103. Lactose transport via proton symport (periplasm)
   hydron [periplasm] + lactose [periplasm] → hydron [cytosol] + lactose [cytosol]
   Genes: KGLFJDOJ_03650

104. D-glucose transport in via proton symport (periplasm)
   D-glucopyranose [periplasm] + hydron [periplasm] → D-glucopyranose [cytosol] + hydron [cytosol]
   Genes: KGLFJDOJ_01560

105. xanthine transport in via proton symport (periplasm)
   hydron [periplasm] + 7H-xanthine [periplasm] → hydron [cytosol] + 7H-xanthine [cytosol]
   Genes: KGLFJDOJ_01500 or KGLFJDOJ_02387 or KGLFJDOJ_01505

106. xanthine reversible transport (periplasm)
   7H-xanthine [periplasm] ⇌ 7H-xanthine [cytosol]

107. guanine transport in via proton symport (periplasm)
   guanine [periplasm] + hydron [periplasm] → guanine [cytosol] + hydron [cytosol]
   Genes: KGLFJDOJ_02387

108. Guanine transport via diffusion (periplasm)
   guanine [periplasm] ⇌ guanine [cytosol]
   Genes: KGLFJDOJ_01502 or KGLFJDOJ_02870

109. formate transport via proton symport (uptake only, periplasm)
   formate [periplasm] + hydron [periplasm] → formate [cytosol] + hydron [cytosol]
   Genes: KGLFJDOJ_04137

110. formate transport via diffusion (cytoplasm to periplasm)
   formate [cytosol] → formate [periplasm]
   Genes: KGLFJDOJ_04137

111. manganese (Mn+2) transport in via proton symport (periplasm)
   hydron [periplasm] + manganese(2+) [periplasm] → hydron [cytosol] + manganese(2+) [cytosol]
   Genes: KGLFJDOJ_01064

112. L-homoserineserine efflux via proton symport
   hydron [periplasm] + L-homoserine [cytosol] → hydron [cytosol] + L-homoserine [periplasm]
   Genes: KGLFJDOJ_04050 or KGLFJDOJ_02577

113. uracil transport in via proton symport (periplasm)
   hydron [periplasm] + uracil [periplasm] → hydron [cytosol] + uracil [cytosol]
   Genes: KGLFJDOJ_01147 or KGLFJDOJ_04223

114. uracil export via facillitated diffusion (periplasm)
   uracil [cytosol] → uracil [periplasm]

115. guanosine transport in via proton symport (periplasm)
   guanosine [periplasm] + hydron [periplasm] → guanosine [cytosol] + hydron [cytosol]
   Genes: KGLFJDOJ_01581

116. guanosine transport out via proton antiport (periplasm)
   guanosine [cytosol] + hydron [periplasm] → guanosine [periplasm] + hydron [cytosol]
   Genes: KGLFJDOJ_02423

117. Glycine betaine transport via proton symport (periplasm)
   glycine betaine [periplasm] + hydron [periplasm] → glycine betaine [cytosol] + hydron [cytosol]
   Genes: KGLFJDOJ_02925

118. Glycine betaine transport via proton antiport (periplasm)
   glycine betaine [cytosol] + hydron [periplasm] → glycine betaine [periplasm] + hydron [cytosol]
   Genes: KGLFJDOJ_00527

119. Glycine betaine transport via ABC system (periplasm)
   ATP(4-) [cytosol] + glycine betaine [periplasm] + H2O [cytosol] → ADP(3-) [cytosol] + glycine betaine [cytosol] + hydron [cytosol] + phosphate [cytosol]
   Genes: (KGLFJDOJ_00801 and KGLFJDOJ_00799 and KGLFJDOJ_00800 and KGLFJDOJ_00798) or (KGLFJDOJ_01287 and KGLFJDOJ_01289 and KGLFJDOJ_01288)

120. D-galactonate transport via proton symport (periplasm)
   D-galactonate [periplasm] + hydron [periplasm] → D-galactonate [cytosol] + hydron [cytosol]
   Genes: KGLFJDOJ_02447

121. D-serine transport in via proton symport (periplasm)
   hydron [periplasm] + D-serine [periplasm] → hydron [cytosol] + D-serine [cytosol]
   Genes: KGLFJDOJ_03032

122. L-threonine efflux transport via proton antiport (periplasm)
   hydron [periplasm] + L-threonine zwitterion [cytosol] → hydron [cytosol] + L-threonine zwitterion [periplasm]
   Genes: KGLFJDOJ_04050 or KGLFJDOJ_02576

123. L-threonine transport via ABC system (periplasm)
   ATP(4-) [cytosol] + H2O [cytosol] + L-threonine zwitterion [periplasm] → ADP(3-) [cytosol] + hydron [cytosol] + phosphate [cytosol] + L-threonine zwitterion [cytosol]
   Genes: KGLFJDOJ_02183 and KGLFJDOJ_02182 and KGLFJDOJ_02187 and KGLFJDOJ_02184 and KGLFJDOJ_02181

124. L-threonine  via sodium symport (periplasm)
   sodium(1+) [periplasm] + L-threonine zwitterion [periplasm] → sodium(1+) [cytosol] + L-threonine zwitterion [cytosol]
   Genes: KGLFJDOJ_01823

125. L-threonine reversible transport via proton symport (periplasm)
   hydron [periplasm] + L-threonine zwitterion [periplasm] → hydron [cytosol] + L-threonine zwitterion [cytosol]
   Genes: KGLFJDOJ_01847

126. Orotate transport via proton symport (2 H) (periplasm)
   2 hydron [periplasm] + orotate [periplasm] → 2 hydron [cytosol] + orotate [cytosol]
   Genes: KGLFJDOJ_02264

127. D-Malate transport via proton symport (2 H) (periplasm)
   2 hydron [periplasm] + (R)-malate(2-) [periplasm] → 2 hydron [cytosol] + (R)-malate(2-) [cytosol]
   Genes: KGLFJDOJ_02264

128. choline transport via proton symport (periplasm)
   choline [periplasm] + hydron [periplasm] → choline [cytosol] + hydron [cytosol]
   Genes: KGLFJDOJ_03628

129. choline transport via proton antiport (periplasm)
   choline [cytosol] + hydron [periplasm] → choline [periplasm] + hydron [cytosol]
   Genes: KGLFJDOJ_00527

130. choline transport via ABC system (periplasm)
   ATP(4-) [cytosol] + choline [periplasm] + H2O [cytosol] → ADP(3-) [cytosol] + choline [cytosol] + hydron [cytosol] + phosphate [cytosol]
   Genes: KGLFJDOJ_00799 and KGLFJDOJ_00798 and KGLFJDOJ_00801 and KGLFJDOJ_00800

131. glycine transport in via proton symport (periplasm)
   glycine [periplasm] + hydron [periplasm] → glycine [cytosol] + hydron [cytosol]
   Genes: KGLFJDOJ_03032

132. glycine transport via facillitated diffusion
   glycine [cytosol] ⇌ glycine [periplasm]
   Genes: KGLFJDOJ_02702

133. glycine transport in via sodium symport (periplasm)
   glycine [periplasm] + sodium(1+) [periplasm] → glycine [cytosol] + sodium(1+) [cytosol]
   Genes: KGLFJDOJ_03267

134. L-alanine transport in via proton symport (periplasm)
   L-alanine [periplasm] + hydron [periplasm] → L-alanine [cytosol] + hydron [cytosol]
   Genes: KGLFJDOJ_03032 or KGLFJDOJ_02946

135. L-alanine export via facilited diffusion
   L-alanine [cytosol] → L-alanine [periplasm]
   Genes: KGLFJDOJ_01278

136. L-alanine transport via ABC system (periplasm)
   L-alanine [periplasm] + ATP(4-) [cytosol] + H2O [cytosol] → ADP(3-) [cytosol] + L-alanine [cytosol] + hydron [cytosol] + phosphate [cytosol]
   Genes: KGLFJDOJ_02181 and KGLFJDOJ_02183 and KGLFJDOJ_02182 and KGLFJDOJ_02187 and KGLFJDOJ_02184

137. L-alanine transport in via sodium symport (periplasm)
   L-alanine [periplasm] + sodium(1+) [periplasm] → L-alanine [cytosol] + sodium(1+) [cytosol]
   Genes: KGLFJDOJ_03267

138. L-phenylalanine transport out (periplasm)
   L-phenylalanine zwitterion [cytosol] → L-phenylalanine zwitterion [periplasm]
   Genes: KGLFJDOJ_00056

139. L-tyrosine transport out (periplasm)
   L-tyrosine [cytosol] → L-tyrosine [periplasm]
   Genes: KGLFJDOJ_00056

140. L-tryptophan transport out (periplasm)
   L-tryptophan zwitterion [cytosol] → L-tryptophan zwitterion [periplasm]
   Genes: KGLFJDOJ_00056

141. taurine transport via ABC system (periplasm), EC 3.6.3.36
   ATP(4-) [cytosol] + H2O [cytosol] + taurine [periplasm] → ADP(3-) [cytosol] + hydron [cytosol] + phosphate [cytosol] + taurine [cytosol]
   Genes: KGLFJDOJ_03661 and KGLFJDOJ_03663 and KGLFJDOJ_03662

142. NMN transport via NMN glycohydrolase (periplasm), EC 3.2.2.14
   H2O [cytosol] + NMN(-) [periplasm] → hydron [cytosol] + nicotinamide [cytosol] + D-ribofuranose 5-phosphate(2-) [cytosol]

143. thiamine transport via ABC system (periplasm)
   ATP(4-) [cytosol] + H2O [cytosol] + thiamine(1+) [periplasm] → ADP(3-) [cytosol] + hydron [cytosol] + phosphate [cytosol] + thiamine(1+) [cytosol]
   Genes: KGLFJDOJ_03328 and KGLFJDOJ_03330 and KGLFJDOJ_03329

144. trehalose transport via PEP:Pyr PTS (periplasm), EC 2.7.1.69
   phosphonatoenolpyruvate [cytosol] + alpha,alpha-trehalose [periplasm] → pyruvate [cytosol] + alpha,alpha-trehalose 6-phosphate(2-) [cytosol]
   Genes: KGLFJDOJ_01089 and KGLFJDOJ_03060 and KGLFJDOJ_01088 and KGLFJDOJ_01087

145. D-xylose transport via ABC system (periplasm)
   ATP(4-) [cytosol] + H2O [cytosol] + D-xylopyranose [periplasm] → ADP(3-) [cytosol] + hydron [cytosol] + phosphate [cytosol] + D-xylopyranose [cytosol]
   Genes: KGLFJDOJ_02307 and KGLFJDOJ_02305 and KGLFJDOJ_02306

146. Cob(1)alamin transport via ABC system (periplasm), EC 3.6.3.33
   ATP(4-) [cytosol] + cob(I)alamin(1-) [periplasm] + H2O [cytosol] → ADP(3-) [cytosol] + cob(I)alamin(1-) [cytosol] + hydron [cytosol] + phosphate [cytosol]
   Genes: KGLFJDOJ_00254 and KGLFJDOJ_03423 and KGLFJDOJ_00256

147. N-Acetyl-D-glucosamine transport via PEP:Pyr PTS  (periplasm)
   N-acetyl-D-glucosamine [periplasm] + phosphonatoenolpyruvate [cytosol] → N-acetyl-D-glucosamine 6-phosphate(2-) [cytosol] + pyruvate [cytosol]
   Genes: (KGLFJDOJ_01088 and KGLFJDOJ_01089 and KGLFJDOJ_01087 and KGLFJDOJ_04425) or (KGLFJDOJ_01087 and KGLFJDOJ_01088 and KGLFJDOJ_03919)

148. N-acetyl-D-mannosamine transport via PTS  (periplasm)
   N-acetyl-D-mannosamine [periplasm] + phosphonatoenolpyruvate [cytosol] → N-acetyl-D-mannopyranosamine 6-phosphate(2-) [cytosol] + pyruvate [cytosol]
   Genes: KGLFJDOJ_01087 and KGLFJDOJ_00357 and KGLFJDOJ_01088 and KGLFJDOJ_00356 and KGLFJDOJ_00358

149. M-diaminopimelic acid ABC transport (periplasm)
   meso-2,6-diaminopimelic acid dizwitterion [periplasm] + ATP(4-) [cytosol] + H2O [cytosol] → meso-2,6-diaminopimelic acid dizwitterion [cytosol] + ADP(3-) [cytosol] + hydron [cytosol] + phosphate [cytosol]

150. Na+/Acetate symport (periplasm)
   acetate [periplasm] + sodium(1+) [periplasm] → acetate [cytosol] + sodium(1+) [cytosol]
   Genes: KGLFJDOJ_02875

151. Dihydroxyacetone transport via facilitated diffusion (periplasm)
   dihydroxyacetone [periplasm] ⇌ dihydroxyacetone [cytosol]

152. D-allose transport via ABC system (periplasm)
   aldehydo-D-allose [periplasm] + ATP(4-) [cytosol] + H2O [cytosol] → ADP(3-) [cytosol] + aldehydo-D-allose [cytosol] + hydron [cytosol] + phosphate [cytosol]
   Genes: KGLFJDOJ_02902 and KGLFJDOJ_02903 and KGLFJDOJ_02901

153. L-aspartate transport via ABC system (periplasm), EC 3.6.3.21
   L-aspartate(1-) [periplasm] + ATP(4-) [cytosol] + H2O [cytosol] → ADP(3-) [cytosol] + L-aspartate(1-) [cytosol] + hydron [cytosol] + phosphate [cytosol]
   Genes: KGLFJDOJ_03898 and KGLFJDOJ_03896 and KGLFJDOJ_03899 and KGLFJDOJ_03897

154. Hypoxanthine transport (periplasm)
   hypoxanthine [periplasm] ⇌ hypoxanthine [cytosol]
   Genes: KGLFJDOJ_02870 or KGLFJDOJ_01502

155. Nicotinic acid uptake (periplasm)
   nicotinate [periplasm] → nicotinate [cytosol]

156. Carnitine/butyrobetaine antiporter (periplasm)
   (R)-carnitine [periplasm] + 4-(trimethylammonio)butanoate [cytosol] → (R)-carnitine [cytosol] + 4-(trimethylammonio)butanoate [periplasm]
   Genes: KGLFJDOJ_03299

157. D-fructose transport via PEP:Pyr PTS (periplasm)
   beta-D-fructofuranose [periplasm] + phosphonatoenolpyruvate [cytosol] → beta-D-fructofuranose 1-phosphate(2-) [cytosol] + pyruvate [cytosol]
   Genes: KGLFJDOJ_01087 and KGLFJDOJ_00836 and KGLFJDOJ_00838 and KGLFJDOJ_01088

158. D-sorbitol transport via PEP:Pyr PTS (periplasm)
   phosphonatoenolpyruvate [cytosol] + D-glucitol [periplasm] → pyruvate [cytosol] + D-glucitol 6-phosphate(2-) [cytosol]
   Genes: KGLFJDOJ_01088 and KGLFJDOJ_01316 and KGLFJDOJ_01315 and KGLFJDOJ_01314 and KGLFJDOJ_01087

159. butanesulfonate transport via ABC system (periplasm)
   ATP(4-) [cytosol] + butane-1-sulfonate [periplasm] + H2O [cytosol] → ADP(3-) [cytosol] + butane-1-sulfonate [cytosol] + hydron [cytosol] + phosphate [cytosol]
   Genes: (KGLFJDOJ_04167 and KGLFJDOJ_04166 and KGLFJDOJ_04169) or (KGLFJDOJ_03662 and KGLFJDOJ_03661 and KGLFJDOJ_03663)

160. ethanesulfonate transport via ABC system (periplasm)
   ATP(4-) [cytosol] + ethanesulfonate [periplasm] + H2O [cytosol] → ADP(3-) [cytosol] + ethanesulfonate [cytosol] + hydron [cytosol] + phosphate [cytosol]
   Genes: KGLFJDOJ_04167 and KGLFJDOJ_04166 and KGLFJDOJ_04169

Subsystem: Transport, Inner Membrane